Purine metabolism in Streptococcus ictaluri 707-05
Subsystem of 764299.3 (emmamglass/ProbioticsAndWomensHealth), a genome-scale metabolic model of Streptococcus ictaluri 707-05. It holds 81 reactions and 79 genes.
The model file names no subsystems; reactions are grouped by the subsystem or pathway that their identifiers have in BiGG, VMH, KEGG or MetaCyc, so a group may be only a fragment of its pathway.
The model names genes by KEGG entries, such as sdg:SDE12394_01000. These are probably homologs, not this organism's own genes.

1. 2',3'-Cyclic GMP 3'-nucleotidohydrolase (rxn19339_c), EC 3.1.4.16
   2',3'-Cyclic GMP + H2O <-> Gp + H+  (cytosol)
   Genes: sdg:SDE12394_01000 or bthv:CQJ30_17140 or bcir:C2I06_22655

2. 3'-nucleotidase (GMP) (rxn17765_c), EC 3.1.3.6
   H2O + Gp -> Guanosine + Phosphate  (cytosol)
   Genes: sdg:SDE12394_01000 or bthv:CQJ30_17140 or bcir:C2I06_22655

3. 5'-AMP nucleotidase (rxn30908_c), EC 3.1.3.5
   GMP + H2O <-> Phosphate + Guanosine  (cytosol)
   Genes: bthv:CQJ30_17140 or sdc:SDSE_0865 or bcir:C2I06_22655 or sdg:SDE12394_04430 or llm:llmg_0192 or paee:R70331_06225

4. Guanosine ribohydrolase (rxn15229_c), EC 3.2.2.1
   H2O + Guanosine <-> Guanine + beta-D-Ribofuranose  (cytosol)
   Genes: sdc:SDSE_0233 or sdg:SDE12394_00975

5. Deoxyguanosine:orthophosphate ribosyltransferase (rxn01446_c), EC 2.4.2.1, 2.4.2.4
   Guanine + deoxyribose-1-phosphate -> Phosphate + Deoxyguanosine  (cytosol)
   Genes: soz:Spy49_0708 or spi:MGAS10750_Spy0790

6. dGTP triphosphohydrolase (rxn01352_c), EC 3.1.5.1
   H2O + dGTP <-> Deoxyguanosine + Triphosphate + H+  (cytosol)
   Genes: nhm:NHE_0431

7. Purine Nucleoside Phosphorylase (rxn30189_c), EC 2.4.2.1, 2.4.2.15
   Guanine + Ribose 1-phosphate -> Phosphate + Guanosine  (cytosol)
   Genes: soz:Spy49_0708 or spi:MGAS10750_Spy0790

8. Diphosphate 5-Phospho-Alpha-D-Ribosyltransferase (rxn32386_c), EC 2.4.2.22, 2.4.2.7, 2.4.2.8
   PRPP + Guanine -> PPi + H+ + GMP  (cytosol)
   Genes: pchi:PC41400_10305 or sds:SDEG_1278 or syf:Synpcc7942_2454 or sik:K710_0013 or spy:SPy_1136

9. Guanylate Kinase (rxn32176_c), EC 2.7.4.8
   ATP + H+ + GMP <-> ADP + GDP  (cytosol)
   Genes: sds:SDEG_1697

10. Inosine-5'-Phosphate:Nadp+ Oxidoreductase (Aminating) (rxn00837_c), EC 1.6.6.8, 1.7.1.7
   NADPH + 2 H+ + GMP -> NADP + NH3 + IMP  (cytosol)
   Genes: soz:Spy49_0885

11. IMP dehydrogenase (rxn27944_c), EC 1.1.1.205
   IMP + H2O + NAD <-> XMP + NADH + H+  (cytosol)
   Genes: aamy:GFC30_190 or seu:SEQ_2230 or mur:EQY75_09055 or salx:SALLE_v1c07730

12. Xanthosine 5'-Phosphate Phosphohydrolase (rxn33762_c), EC 3.1.3.5
   H2O + XMP -> Xanthosine + Phosphate  (cytosol)
   Genes: bthv:CQJ30_17140 or sdc:SDSE_0865 or bcir:C2I06_22655 or sdg:SDE12394_04430 or llm:llmg_0192 or paee:R70331_06225

13. RXN0-363 (rxn32246_c), EC 3.2.2.1, 3.2.2.8
   H2O + Xanthosine <-> D-Ribose + XAN  (cytosol)
   Genes: sdc:SDSE_0233 or sdg:SDE12394_00975

14. Xanthosine:Orthophosphate Ribosyltransferase (rxn33382_c), EC 2.4.2.-, 2.4.2.1
   XAN + Ribose 1-phosphate -> Phosphate + Xanthosine  (cytosol)
   Genes: soz:Spy49_0708 or spi:MGAS10750_Spy0790

15. Xmp:Pyrophosphate Phosphoribosyltransferase (rxn33365_c), EC 2.4.2.22, 2.4.2.8
   PRPP + XAN -> PPi + H+ + XMP  (cytosol)
   Genes: pchi:PC41400_10305 or sik:K710_0013 or spy:SPy_1136

16. Gmp Synthetase (rxn27919_c), EC 6.3.4.1, 6.3.5.2
   ATP + NH3 + XMP -> PPi + AMP + 3 H+ + GMP  (cytosol)
   Genes: spy:SPy_1204

17. GMP synthase (rxn38134_c), EC 6.3.5.2
   H2O + ATP + L-Glutamine + XMP -> PPi + AMP + L-Glutamate + 3 H+ + GMP  (cytosol)
   Genes: spy:SPy_1204

18. 5'-AMP nucleotidase (rxn30907_c), EC 3.1.3.5, 3.1.3.99
   H2O + IMP <-> Inosine + Phosphate  (cytosol)
   Genes: bthv:CQJ30_17140 or sdc:SDSE_0865 or bcir:C2I06_22655 or sdg:SDE12394_04430 or llm:llmg_0192 or paee:R70331_06225

19. Inosinase (rxn37600_c), EC 3.2.2.1, 3.2.2.2
   H2O + Inosine <-> HYXN + beta-D-Ribofuranose  (cytosol)
   Genes: sdc:SDSE_0233 or sdg:SDE12394_00975

20. Inosine:Phosphate Alpha-D-Ribosyltransferase (rxn01358_c), EC 2.4.2.1, 2.4.2.15
   HYXN + Ribose 1-phosphate -> Phosphate + Inosine  (cytosol)
   Genes: soz:Spy49_0708 or spi:MGAS10750_Spy0790

21. Adenosine Deaminase (rxn31942_c), EC 3.5.4.4
   H2O + H+ + Adenosine <-> NH3 + Inosine  (cytosol)
   Genes: sezo:SeseC_01016

22. Deoxyinosine:orthophosphate ribosyltransferase (rxn01985_c), EC 2.4.2.1, 2.4.2.4
   HYXN + deoxyribose-1-phosphate -> Deoxyinosine + Phosphate  (cytosol)
   Genes: soz:Spy49_0708 or spi:MGAS10750_Spy0790

23. Deoxyadenosine Aminohydrolase (rxn32204_c), EC 3.5.4.4
   H2O + H+ + Deoxyadenosine <-> NH3 + Deoxyinosine  (cytosol)
   Genes: sezo:SeseC_01016

24. Hypoxanthine Phosphoribosyltransferase (rxn32969_c), EC 2.4.2.8
   PRPP + HYXN -> PPi + H+ + IMP  (cytosol)
   Genes: sik:K710_0013

25. ADENYLOSUCCINATE-SYNTHASE-RXN (rxn27686_c), EC 6.3.4.4
   GTP + L-Aspartate + IMP -> Phosphate + GDP + 2 H+ + Adenylosuccinate  (cytosol)
   Genes: sub:SUB0152

26. 6-N-(1,2-dicarboxyethyl)AMP AMP-lyase (rxn27708_c), EC 4.3.2.2
   Adenylosuccinate <-> AMP + Fumarate  (cytosol)
   Genes: stk:STP_0035

27. 6-N-(1,2-Dicarboxyethyl)Amp Amp-Lyase (rxn35698_c), EC 4.3.2.2
   SAICAR <-> Fumarate + AICAR  (cytosol)
   Genes: stk:STP_0035

28. 10-Formyltetrahydrofolate:5'-phosphoribosyl-5-amino-4- (rxn27692_c), EC 2.1.2.3
   AICAR + 10-Formyltetrahydrofolate <-> FAICAR + Tetrahydrofolate  (cytosol)
   Genes: stk:STP_0029

29. Phosphoribosylglycinamide Formyltransferase (rxn32750_c), EC 2.1.2.2
   10-Formyltetrahydrofolate + GAR <-> H+ + Tetrahydrofolate + N-Formyl-GAR  (cytosol)
   Genes: stk:STP_0028

30. Phosphoribosylformylglycinamidine Synthase (rxn32174_c), EC 6.3.5.3
   H2O + ATP + L-Glutamine + N-Formyl-GAR -> ADP + Phosphate + L-Glutamate + H+ + 5'-Phosphoribosylformylglycinamidine  (cytosol)
   Genes: srat:FY406_03040

31. Phosphoribosylformylglycinamidine Cyclo-Ligase (rxn32851_c), EC 6.3.3.1
   5'-Phosphoribosylformylglycinamidine + ATP <-> AIR + ADP + Phosphate + H+  (cytosol)
   Genes: clt:CM240_2724 or erm:EYR00_11420 or bpro:PMF13cell1_05378 or sgo:SGO_0037

32. 5-Amino-1-(5-Phospho-D-Ribosyl)Imidazole:Carbon-Dioxide Ligase (Adp-Forming) (rxn05114_c), EC 6.3.4.18
   ATP + H2CO3 + AIR -> 5-phosphoribosyl-5-carboxyaminoimidazole + ADP + Phosphate + 2 H+  (cytosol)
   Genes: stk:STP_0033

33. IMP 1,2-hydrolase (decyclizing) (rxn30710_c), EC 2.1.2.3, 3.5.4.10
   FAICAR -> H2O + IMP  (cytosol)
   Genes: stk:STP_0029

34. N-Ribosyladenine Ribohydrolase (rxn37586_c), EC 3.2.2.1, 3.2.2.7
   H2O + Adenosine <-> Adenine + beta-D-Ribofuranose  (cytosol)
   Genes: sdc:SDSE_0233 or sdg:SDE12394_00975

35. Purine Nucleoside Phosphorylase (rxn30188_c), EC 2.4.2.1
   Phosphate + Adenosine <-> Adenine + Ribose 1-phosphate  (cytosol)
   Genes: soz:Spy49_0708 or spi:MGAS10750_Spy0790

36. Deoxyadenosine:orthophosphate ribosyltransferase (rxn01859_c), EC 2.4.2.1
   Adenine + deoxyribose-1-phosphate -> Phosphate + Deoxyadenosine  (cytosol)
   Genes: soz:Spy49_0708 or spi:MGAS10750_Spy0790

37. ATP:deoxyadenosine 5'-phosphotransferase (rxn01508_c), EC 2.7.1.76
   ATP + Deoxyadenosine <-> ADP + H+ + dAMP  (cytosol)
   Genes: ldb:Ldb2196

38. 2'-Deoxyadenosine 5'-monophosphate phosphohydrolase (rxn33474_c), EC 3.1.3.5
   dAMP + H2O -> Deoxyadenosine + Phosphate  (cytosol)
   Genes: bthv:CQJ30_17140 or sdc:SDSE_0865 or bcir:C2I06_22655 or sdg:SDE12394_04430 or llm:llmg_0192 or paee:R70331_06225

39. Atp:Damp Phosphotransferase (rxn32473_c), EC 2.7.4.11, 2.7.4.3
   ATP + H+ + dAMP <-> ADP + dADP  (cytosol)
   Genes: sds:SDEG_0092

40. 2'-Deoxyadenosine 5'-diphosphate:oxidized-thioredoxin (rxn30428_c), EC 1.17.4.1
   ADP + trdrd <-> dADP + H2O + trdox  (cytosol)
   Genes: abi:Aboo_1160 or spy:SPy_1378 or sds:SDEG_1423 or sez:Sez_0524 or jpo:G7058_09485 or sezo:SeseC_00636

41. Dadp Phosphotransferase (rxn31847_c), EC 2.7.4.6
   ATP + dADP <-> ADP + dATP  (cytosol)
   Genes: sds:SDEG_1223

42. 2'-Deoxyadenosine 5'-Triphosphate:Oxydized-Thioredoxin 2'-Oxidoreductase (rxn05232_c), EC 1.17.4.2
   ATP + trdrd <-> dATP + H2O + trdox  (cytosol)
   Genes: cace:CACET_c36640

43. dATP:pyruvate 2-O-phosphotransferase (rxn35439_c), EC 2.7.1.40
   Phosphoenolpyruvate + H+ + dADP <-> Pyruvate + dATP  (cytosol)
   Genes: sds:SDEG_1094

44. GTP:pyruvate 2-O-phosphotransferase (rxn35442_c), EC 2.7.1.40
   GDP + Phosphoenolpyruvate + H+ <-> Pyruvate + GTP  (cytosol)
   Genes: sds:SDEG_1094

45. dATP:pyruvate O2-phosphotransferase (rxn35430_c), EC 2.7.1.40
   Phosphoenolpyruvate + H+ + dGDP <-> Pyruvate + dGTP  (cytosol)
   Genes: sds:SDEG_1094

46. 2'-Deoxyguanosine 5'-Triphosphate:Oxydized-Thioredoxin 2'-Oxidoreductase (rxn05234_c), EC 1.17.4.2
   GTP + trdrd <-> dGTP + H2O + trdox  (cytosol)
   Genes: cace:CACET_c36640

47. 2'-Deoxyguanosine 5'-triphosphate diphosphohydrolase (rxn32974_c), EC 3.6.1.-, 3.6.1.19
   H2O + dGTP -> PPi + 2 H+ + dGMP  (cytosol)
   Genes: sag:SAG1599 or ntr:B0W44_04475

48. 2'-Deoxyguanosine 5'-monophosphate phosphohydrolase (rxn32378_c), EC 3.1.3.5
   dGMP + H2O -> Phosphate + Deoxyguanosine  (cytosol)
   Genes: bthv:CQJ30_17140 or sdc:SDSE_0865 or bcir:C2I06_22655 or sdg:SDE12394_04430 or llm:llmg_0192 or paee:R70331_06225

49. Dgmp Phosphotransferase (rxn32939_c), EC 2.7.4.12, 2.7.4.8
   ATP + H+ + dGMP <-> ADP + dGDP  (cytosol)
   Genes: sds:SDEG_1697

50. 2'-Deoxyguanosine 5'-diphosphate:oxidized-thioredoxin (rxn30429_c), EC 1.17.4.1
   GDP + trdrd <-> dGDP + H2O + trdox  (cytosol)
   Genes: abi:Aboo_1160 or spy:SPy_1378 or sds:SDEG_1423 or sez:Sez_0524 or jpo:G7058_09485 or sezo:SeseC_00636

51. Dgdp Phosphotransferase (rxn33383_c), EC 2.7.4.6
   ATP + dGDP <-> ADP + dGTP  (cytosol)
   Genes: sds:SDEG_1223

52. ADENPRIBOSYLTRAN-RXN (rxn38024_c), EC 2.4.2.7, 2.4.2.8
   PRPP + Adenine -> PPi + AMP + H+  (cytosol)
   Genes: sds:SDEG_1278 or syf:Synpcc7942_2454 or sik:K710_0013

53. 2',3'-Cyclic AMP 3'-nucleotidohydrolase (rxn19338_c), EC 3.1.4.16
   2',3'-Cyclic AMP + H2O <-> 3'-AMP + H+  (cytosol)
   Genes: sdg:SDE12394_01000 or bthv:CQJ30_17140 or bcir:C2I06_22655

54. 3'-Adenosine monophosphate phosphohydrolase (rxn17763_c), EC 3.1.3.6
   H2O + 3'-AMP -> Adenosine + Phosphate  (cytosol)
   Genes: sdg:SDE12394_01000 or bthv:CQJ30_17140 or bcir:C2I06_22655

55. Gtp Diphosphokinase (rxn33193_c), EC 2.7.6.5
   GTP + ATP <-> Guanosine 5'-triphosphate,3'-diphosphate + AMP + 2 H+  (cytosol)
   Genes: sdg:SDE12394_01005 or sds:SDEG_0886

56. Guanosine-5'-Triphosphate,3'-Diphosphate Pyrophosphatase (rxn33412_c), EC 3.6.1.11, 3.6.1.40
   H2O + Guanosine 5'-triphosphate,3'-diphosphate -> Phosphate + H+ + Guanosine 3',5'-bis(diphosphate)  (cytosol)
   Genes: tav:G4V39_10830

57. Guanosine-3',5'-bis(diphosphate) 3'-pyrophosphohydrolase (rxn33062_c), EC 3.1.7.2
   Guanosine 3',5'-bis(diphosphate) + H2O -> GDP + PPi  (cytosol)
   Genes: sdg:SDE12394_01005

58. 3.6.4.9-RXN (rxn38233_c), EC 3.6.1.15, 3.6.1.3, 3.6.1.5
   H2O + ATP -> ADP + Phosphate + H+  (cytosol)
   Genes: saf:SULAZ_1426 or rbi:RB2501_00796 or spg:SpyM3_1491 or abk:LX00_05905 or stz:SPYALAB49_001449 or spy:SPy_1715

59. Sulfate Adenylyltransferase (rxn33490_c), EC 2.7.7.4
   APS + PPi -> Sulfate + ATP  (cytosol)
   Genes: dvn:HQ394_03370 or fer:FNB15_04195 or rpe:RPE_1761 or bvl:BF3285c1_0489 or gur:Gura_3828

60. Adenylylsulfate Kinase (rxn27688_c), EC 2.7.1.25
   ATP + APS <-> 3-phosphoadenylylsulfate + ADP + H+  (cytosol)
   Genes: dvn:HQ394_03370 or fer:FNB15_04195 or rpe:RPE_1761 or bvl:BF3285c1_0489 or gur:Gura_3828

61. Adenylate Cyclase, Nucleus (rxn35429_c), EC 4.6.1.1
   ATP -> cAMP + PPi + H+  (cytosol)
   Genes: dfl:DFE_0830 or lfs:HFV01_24045 or rga:RGR602_CH00817 or lwl:FHG68_02755 or aba:Acid345_2395 or oni:Osc7112_4342 or bof:FQV39_14950 or esj:SJ05684_b43260

62. Guanylate Cyclase, Nucleus (rxn35443_c), EC 4.6.1.1, 4.6.1.2
   GTP -> cGMP + PPi + H+  (cytosol)
   Genes: dfl:DFE_0830 or lfs:HFV01_24045 or rga:RGR602_CH00817 or lwl:FHG68_02755 or aba:Acid345_2395 or oni:Osc7112_4342 or bof:FQV39_14950 or esj:SJ05684_b43260

63. 5'-Nucleotidase (rxn31973_c), EC 3.1.3.5
   H2O + AMP -> Phosphate + Adenosine  (cytosol)
   Genes: bthv:CQJ30_17140 or sdc:SDSE_0865 or bcir:C2I06_22655 or sdg:SDE12394_04430 or llm:llmg_0192 or paee:R70331_06225

64. ATP:carbamate phosphotransferase (rxn37674_c), EC 2.7.2.2
   ADP + 2 H+ + Carbamoylphosphate -> ATP + CO2 + NH3  (cytosol)
   Genes: stk:STP_1152

65. XTP pyrophosphohydrolase (rxn01962_c), EC 3.6.1.-, 3.6.1.19, 3.6.1.66
   XTP + H2O -> PPi + 2 H+ + XMP  (cytosol)
   Genes: sag:SAG1599 or ntr:B0W44_04475

66. GTP diphosphohydrolase (diphosphate-forming) (rxn33568_c), EC 3.6.1.19, 3.6.1.8
   H2O + GTP -> PPi + 2 H+ + GMP  (cytosol)
   Genes: sag:SAG1599 or ntr:B0W44_04475

67. Adenylokinase (rxn27685_c), EC 2.7.4.3
   ATP + AMP + H+ <-> 2 ADP  (cytosol)
   Genes: sds:SDEG_0092

68. Adp-Ribose Pyrophosphatase (rxn28560_c), EC 3.6.1.-, 3.6.1.13, 3.6.1.21
   ADPribose + H2O -> AMP + 2 H+ + ribose-5-phosphate  (cytosol)
   Genes: soz:Spy49_0376 or sula:BFU36_10370 or carg:RSJ17_12225

69. 5-carboxyamino-1-(5-phospho-D-ribosyl)imidazole carboxymutase (rxn05115_c), EC 5.4.99.18
   5'-Phosphoribosyl-4-carboxy-5-aminoimidazole -> H+ + 5-phosphoribosyl-5-carboxyaminoimidazole  (cytosol)
   Genes: stk:STP_0032

70. 1-(5'-Phosphoribosyl)-5-Amino-4-Imidazolecarboxamide:Pyrophosphate Phosphoribosyltransferase (rxn03039_c), EC 2.4.2.7
   5-Amino-4-imidazolecarboxyamide + PRPP -> AICAR + PPi + H+  (cytosol)
   Genes: sds:SDEG_1278 or syf:Synpcc7942_2454

71. ATP:IDP phosphotransferase (rxn33573_c), EC 2.7.4.6
   IDP + ATP <-> ADP + ITP  (cytosol)
   Genes: sds:SDEG_1223

72. Inosine 5'-triphosphate pyrophosphohydrolase (rxn32148_c), EC 3.6.1.-, 3.6.1.19, 3.6.1.8
   ITP + H2O -> PPi + 2 H+ + IMP  (cytosol)
   Genes: sag:SAG1599 or ntr:B0W44_04475

73. ATP:ADP phosphatransferase (rxn14393_c)
   ->
   Genes: sds:SDEG_1223 Closed in the default model.

74. Gdp Phosphotransferase (rxn33024_c), EC 2.7.4.6
   ATP + GDP <-> ADP + GTP  (cytosol)
   Genes: sds:SDEG_1223

75. Atp:Didp Phosphotransferase (rxn02517_c), EC 2.7.4.6
   dIDP + ATP <-> dITP + ADP  (cytosol)
   Genes: sds:SDEG_1223

76. 2'-Deoxyinosine-5'-triphosphate pyrophosphohydrolase (rxn02518_c), EC 3.6.1.-, 3.6.1.19
   dITP + H2O -> dIMP + PPi + 2 H+  (cytosol)
   Genes: sag:SAG1599 or ntr:B0W44_04475

77. APS:ATP adenylyltransferase (rxn35431_c), EC 2.7.7.53
   ATP + APS -> AppppA + Sulfate + H+  (cytosol)
   Genes: mmal:CKJ54_13250

78. ADP:ATP adenylyltransferase (rxn35428_c), EC 2.7.7.53
   ATP + ADP -> Phosphate + H+ + AppppA  (cytosol)
   Genes: mmal:CKJ54_13250

79. Glutamine Ribosylpyrophosphate 5-Phosphate Amidotransferase (rxn28100_c), EC 2.4.2.14
   H2O + L-Glutamine + PRPP -> PPi + L-Glutamate + H+ + 5-Phosphoribosylamine  (cytosol)
   Genes: sub:SUB0027

80. Phosphoribosylglycinamide Synthetase (rxn27916_c), EC 6.3.4.13
   5-Phosphoribosylamine + ATP + Glycine -> ADP + Phosphate + H+ + GAR  (cytosol)
   Genes: stk:STP_0031

81. Phosphoribosylaminoimidazole-Succinocarboxamide Synthetase (rxn37546_c), EC 6.3.2.6
   ATP + L-Aspartate + 5'-Phosphoribosyl-4-carboxy-5-aminoimidazole -> ADP + Phosphate + 2 H+ + SAICAR  (cytosol)
   Genes: stl:stu0030